One subsystem of AGORA2 Escherichia coli 541 1, a genome-scale metabolic model of Escherichia coli 541 1, version 2.01: 19 reactions and 13 genes.

1. 8-amino-7-oxononanoate synthase, EC 2.3.1.47
   L-alanine + H+ + Pimeloyl-CoA <=> 8-Amino-7-oxononanoate + CO2 + CoA  (cytosol)

2. adenosylmethionine-8-amino-7-oxononanoate transaminase, EC 2.6.1.62
   8-Amino-7-oxononanoate + S-Adenosyl-L-methionine <=> S-Adenosyl-4-methylthio-2-oxobutanoate + 7,8-Diaminononanoate  (cytosol)
   Genes: 752786.3.2250.peg

3. dethiobiotin synthase, EC 6.3.3.3
   ATP + CO2 + 7,8-Diaminononanoate => ADP + Dethiobiotin + 3 H+ + phosphate  (cytosol)
   Genes: 752786.3.2246.peg or 752786.3.3617.peg

4. Biotin synthase, EC 2.8.1.6
   S-Adenosyl-L-methionine + Dethiobiotin + Sulfur => Biotin + 5-Deoxyadenosine + H+ + L-methionine  (cytosol)
   Genes: 752786.3.2249.peg

5. Biotin-amide amidohydrolase
   Biotin amide + H2O <=> Biotin + Ammonium  (cytosol)
   Genes: EC5411_RS10685 or WP_001295506.1

6. Biotin sulfoxide reductase, EC 1.-.-.-
   d-biotin d-sulfoxide + H+ + NADH => Biotin + H2O + NAD+  (cytosol)
   Genes: WP_000013917.1 or EC5411_RS21870

7. Biotin sulfoxide reductase, EC 1.-.-.-
   d-biotin d-sulfoxide + H+ + NADPH => Biotin + H2O + NADP+  (cytosol)
   Genes: EC5411_RS21870 or WP_000013917.1

8. biotin-carboxyl-carrier-protein:carbon-dioxide ligase (ADP-forming)
   Holocarboxylase (biotin covalent bound to Lys residue of apoC) + ATP + Bicarbonate => ADP + Carboxybiotin-carboxyl-carrier protein + H+ + phosphate  (cytosol)
   Genes: (EC5411_RS18375 and unknown gene and EC5411_RS23895 and EC5411_RS18380) or WP_000815553.1

9. Biotinidase (Biotin), EC 3.5.1.12
   Biocytin + H2O => Biotin + L-lysine  (cytosol)
   Genes: EC5411_RS10685 or WP_001295506.1

10. Malonyl-CoA methyltransferase BioC, EC 2.1.1.197
   S-Adenosyl-L-methionine + Malonyl-CoA => S-Adenosyl-L-homocysteine + Malonyl-CoA methyl ester  (cytosol)

11. Malonyl-CoA condensation catalyzed by FabH
   H+ + Malonyl-[acyl-carrier protein] + Malonyl-CoA methyl ester => 3-ketoglutaryl-ACP methyl ester + CO2 + CoA  (cytosol)

12. 3-ketoacyl-ACP-reductase (FabG)
   3-ketoglutaryl-ACP methyl ester + H+ + NADPH => 3-hydroxyglutaryl-ACP methyl ester + NADP+  (cytosol)

13. 3-hydroxyacyl-ACP-dehydratase (FabZ)
   3-hydroxyglutaryl-ACP methyl ester => Enoylglutaryl-ACP methyl ester + H2O  (cytosol)

14. Enoyl-ACP-reductase (FabI)
   Enoylglutaryl-ACP methyl ester + H+ + NADPH => Glutaryl-ACP methyl ester + NADP+  (cytosol)

15. Glutaryl-ACP condensation catalyzed by FabB or FabF
   Glutaryl-ACP methyl ester + H+ + Malonyl-[acyl-carrier protein] => 3-ketopimeloyl-ACP methyl ester + acyl carrier protein + CO2  (cytosol)

16. 3-ketoacyl-ACP-reductase (FabG)
   3-ketopimeloyl-ACP methyl ester + H+ + NADPH => 3-hydroxypimeloyl-ACP methyl ester + NADP+  (cytosol)

17. 3-hydroxyacyl-ACP-dehydratase (FabZ)
   3-hydroxypimeloyl-ACP methyl ester => Enoylpimeloyl-ACP methyl ester + H2O  (cytosol)

18. Enoyl-ACP-reductase (FabI)
   Enoylpimeloyl-ACP methyl ester + H+ + NADPH => NADP+ + Pimeloyl-ACP methyl ester  (cytosol)

19. Cleavage of ester from pimeloyl-ACP methyl ester (BioH), EC 3.1.1.85
   H2O + Pimeloyl-ACP methyl ester => H+ + methanol + Pimeloyl-ACP  (cytosol)
   Genes: 752786.3.239_4.peg

Genes: 752786.3.2250.peg, EC5411_RS10685, WP_001295506.1, WP_000013917.1, EC5411_RS21870, EC5411_RS18375, EC5411_RS23895, EC5411_RS18380, WP_000815553.1, 752786.3.2249.peg, 752786.3.2246.peg, 752786.3.3617.peg, 752786.3.239_4.peg

Subsystem: Biotin metabolism